One subsystem of 150 (SBRG/bigg_models), a genome-scale metabolic model of an organism or community that the file does not name: 5 reactions and 8 genes.

reaction | equation | compartment | EC | gene rule | PMID
Glutaminase | L-Glutamine + H2O → L-Glutamate + Ammonium | periplasm | 1.4.1.13, 1.4.7.1, 3.5.1.2 | ECUMN_3312 | -
Glutamine synthetase | L-Glutamate + ATP + Ammonium → Phosphate + L-Glutamine + H+ + ADP | cytosol | 6.3.1.2 | ECUMN_4393 or ECUMN_1603 | -
Glutaminase | H2O + L-Glutamine → L-Glutamate + Ammonium | cytosol | 1.4.1.13, 1.4.7.1, 3.5.1.2 | ECUMN_2104 or ECUMN_0524 or ECUMN_1792 | -
Glutamate Decarboxylase | L-Glutamate + H+ → CO2 + 4-Aminobutanoate | cytosol | 4.1.1.15 | ECUMN_1747 or ECUMN_1747 | -
Glutamate dehydrogenase (NADP) | H2O + L-Glutamate + Nicotinamide adenine dinucleotide phosphate ⇌ 2-Oxoglutarate + H+ + Ammonium + Nicotinamide adenine dinucleotide phosphate - reduced | cytosol | 1.4.1.13, 1.4.1.3, 1.4.1.4 | ECUMN_2049 | -

Subsystem: Glutamate Metabolism